A KEGG organism pathway
Organism: Streptococcus thermophilus S9 (Prokaryotes > Bacteria > Bacilli > Streptococcus)
The steps and any description are KEGG's general ones. This genome's genes are matched to them by orthology.

[Reaction sequence 1]
1. Acetyl-[acyl-carrier protein] + Malonyl-[acyl-carrier protein] => Acetoacetyl-[acp]. Acetyl-[acyl-carrier protein] + Malonyl-[acyl-carrier protein] <=> Acetoacetyl-[acp] + CO2 + Acyl-carrier protein (R04355, EC 2.3.1.179). Catalysed by 3-oxoacyl-[acyl-carrier-protein] synthase II: AVT04_02910.
2. Acetoacetyl-[acp] => (3R)-3-Hydroxybutanoyl-[acyl-carrier protein]. (3R)-3-Hydroxybutanoyl-[acyl-carrier protein] + NADP+ <=> Acetoacetyl-[acp] + NADPH + H+ (R04533, EC 1.1.1.100). Catalysed by 3-oxoacyl-[acyl-carrier protein] reductase: AVT04_02915.
3. (3R)-3-Hydroxybutanoyl-[acyl-carrier protein] => But-2-enoyl-[acyl-carrier protein]. (3R)-3-Hydroxybutanoyl-[acyl-carrier protein] <=> But-2-enoyl-[acyl-carrier protein] + H2O (R04428, EC 4.2.1.59). Catalysed by 3-hydroxyacyl-[acyl-carrier-protein] dehydratase: AVT04_02900.
4. But-2-enoyl-[acyl-carrier protein] => Butyryl-[acp]. Butyryl-[acp] + NAD+ <=> But-2-enoyl-[acyl-carrier protein] + NADH + H+ (R04429, EC 1.3.1.9). Catalysed by enoyl-[acyl-carrier protein] reductase II: AVT04_02925.
5. Butyryl-[acp] + Malonyl-[acyl-carrier protein] => 3-Oxohexanoyl-[acp]. Butyryl-[acp] + Malonyl-[acyl-carrier protein] <=> 3-Oxohexanoyl-[acp] + CO2 + Acyl-carrier protein (R04952, EC 2.3.1.179). Catalysed by 3-oxoacyl-[acyl-carrier-protein] synthase II: AVT04_02910.
6. 3-Oxohexanoyl-[acp] => (3R)-3-Hydroxyhexanoyl-[acyl-carrier protein]. (3R)-3-Hydroxyhexanoyl-[acyl-carrier protein] + NADP+ <=> 3-Oxohexanoyl-[acp] + NADPH + H+ (R04953, EC 1.1.1.100). Catalysed by 3-oxoacyl-[acyl-carrier protein] reductase: AVT04_02915.
7. (3R)-3-Hydroxyhexanoyl-[acyl-carrier protein] => trans-Hex-2-enoyl-[acp]. (3R)-3-Hydroxyhexanoyl-[acyl-carrier protein] <=> trans-Hex-2-enoyl-[acp] + H2O (R04954, EC 4.2.1.59). Catalysed by 3-hydroxyacyl-[acyl-carrier-protein] dehydratase: AVT04_02900.
8. trans-Hex-2-enoyl-[acp] => Hexanoyl-[acp]. Hexanoyl-[acp] + NAD+ <=> trans-Hex-2-enoyl-[acp] + NADH + H+ (R04955, EC 1.3.1.9). Catalysed by enoyl-[acyl-carrier protein] reductase II: AVT04_02925.
9. Hexanoyl-[acp] + Malonyl-[acyl-carrier protein] => 3-Oxooctanoyl-[acp]. Hexanoyl-[acp] + Malonyl-[acyl-carrier protein] <=> 3-Oxooctanoyl-[acp] + CO2 + Acyl-carrier protein (R04957, EC 2.3.1.179). Catalysed by 3-oxoacyl-[acyl-carrier-protein] synthase II: AVT04_02910.
10. 3-Oxooctanoyl-[acp] => (3R)-3-Hydroxyoctanoyl-[acyl-carrier protein]. (3R)-3-Hydroxyoctanoyl-[acyl-carrier protein] + NADP+ <=> 3-Oxooctanoyl-[acp] + NADPH + H+ (R04536, EC 1.1.1.100). Catalysed by 3-oxoacyl-[acyl-carrier protein] reductase: AVT04_02915.
11. (3R)-3-Hydroxyoctanoyl-[acyl-carrier protein] => trans-Oct-2-enoyl-[acp]. (3R)-3-Hydroxyoctanoyl-[acyl-carrier protein] <=> trans-Oct-2-enoyl-[acp] + H2O (R04537, EC 4.2.1.59). Catalysed by 3-hydroxyacyl-[acyl-carrier-protein] dehydratase: AVT04_02900.
12. trans-Oct-2-enoyl-[acp] => Octanoyl-[acp]. Octanoyl-[acp] + NAD+ <=> trans-Oct-2-enoyl-[acp] + NADH + H+ (R04958, EC 1.3.1.9). Catalysed by enoyl-[acyl-carrier protein] reductase II: AVT04_02925.
13. Octanoyl-[acp] + Malonyl-[acyl-carrier protein] => 3-Oxodecanoyl-[acp]. Octanoyl-[acp] + Malonyl-[acyl-carrier protein] <=> 3-Oxodecanoyl-[acp] + CO2 + Acyl-carrier protein (R04960, EC 2.3.1.179). Catalysed by 3-oxoacyl-[acyl-carrier-protein] synthase II: AVT04_02910.
14. 3-Oxodecanoyl-[acp] => (3R)-3-Hydroxydecanoyl-[acyl-carrier protein]. (3R)-3-Hydroxydecanoyl-[acyl-carrier protein] + NADP+ <=> 3-Oxodecanoyl-[acp] + NADPH (R04534, EC 1.1.1.100). Catalysed by 3-oxoacyl-[acyl-carrier protein] reductase: AVT04_02915.
15. (3R)-3-Hydroxydecanoyl-[acyl-carrier protein] => trans-Dec-2-enoyl-[acp]. (3R)-3-Hydroxydecanoyl-[acyl-carrier protein] <=> trans-Dec-2-enoyl-[acp] + H2O (R04535, EC 4.2.1.59). Catalysed by 3-hydroxyacyl-[acyl-carrier-protein] dehydratase: AVT04_02900.
16. trans-Dec-2-enoyl-[acp] => Decanoyl-[acp]. Decanoyl-[acp] + NAD+ <=> trans-Dec-2-enoyl-[acp] + NADH + H+ (R04961, EC 1.3.1.9). Catalysed by enoyl-[acyl-carrier protein] reductase II: AVT04_02925.
17. Decanoyl-[acp] + Malonyl-[acyl-carrier protein] => 3-Oxododecanoyl-[acp]. Decanoyl-[acp] + Malonyl-[acyl-carrier protein] <=> 3-Oxododecanoyl-[acp] + CO2 + Acyl-carrier protein (R04963, EC 2.3.1.179). Catalysed by 3-oxoacyl-[acyl-carrier-protein] synthase II: AVT04_02910.
18. 3-Oxododecanoyl-[acp] => (3R)-3-Hydroxydodecanoyl-[acyl-carrier protein]. (3R)-3-Hydroxydodecanoyl-[acyl-carrier protein] + NADP+ <=> 3-Oxododecanoyl-[acp] + NADPH + H+ (R04964, EC 1.1.1.100). Catalysed by 3-oxoacyl-[acyl-carrier protein] reductase: AVT04_02915.
19. (3R)-3-Hydroxydodecanoyl-[acyl-carrier protein] => trans-Dodec-2-enoyl-[acp]. (3R)-3-Hydroxydodecanoyl-[acyl-carrier protein] <=> trans-Dodec-2-enoyl-[acp] + H2O (R04965, EC 4.2.1.59). Catalysed by 3-hydroxyacyl-[acyl-carrier-protein] dehydratase: AVT04_02900.
20. trans-Dodec-2-enoyl-[acp] => Dodecanoyl-[acyl-carrier protein]. Dodecanoyl-[acyl-carrier protein] + NAD+ <=> trans-Dodec-2-enoyl-[acp] + NADH + H+ (R04724, EC 1.3.1.9). Catalysed by enoyl-[acyl-carrier protein] reductase II: AVT04_02925.
21. Dodecanoyl-[acyl-carrier protein] + Malonyl-[acyl-carrier protein] => 3-Oxotetradecanoyl-[acp]. Dodecanoyl-[acyl-carrier protein] + Malonyl-[acyl-carrier protein] <=> 3-Oxotetradecanoyl-[acp] + CO2 + Acyl-carrier protein (R04726, EC 2.3.1.179). Catalysed by 3-oxoacyl-[acyl-carrier-protein] synthase II: AVT04_02910.
22. 3-Oxotetradecanoyl-[acp] => (3R)-3-Hydroxytetradecanoyl-[acyl-carrier protein]. (3R)-3-Hydroxytetradecanoyl-[acyl-carrier protein] + NADP+ <=> 3-Oxotetradecanoyl-[acp] + NADPH + H+ (R04566, EC 1.1.1.100). Catalysed by 3-oxoacyl-[acyl-carrier protein] reductase: AVT04_02915.
23. (3R)-3-Hydroxytetradecanoyl-[acyl-carrier protein] => trans-Tetradec-2-enoyl-[acp]. (3R)-3-Hydroxytetradecanoyl-[acyl-carrier protein] <=> trans-Tetradec-2-enoyl-[acp] + H2O (R04568, EC 4.2.1.59). Catalysed by 3-hydroxyacyl-[acyl-carrier-protein] dehydratase: AVT04_02900.
24. trans-Tetradec-2-enoyl-[acp] => Tetradecanoyl-[acp]. Tetradecanoyl-[acp] + NAD+ <=> trans-Tetradec-2-enoyl-[acp] + NADH + H+ (R04966, EC 1.3.1.9). Catalysed by enoyl-[acyl-carrier protein] reductase II: AVT04_02925.
25. Tetradecanoyl-[acp] + Malonyl-[acyl-carrier protein] => 3-Oxohexadecanoyl-[acp]. Tetradecanoyl-[acp] + Malonyl-[acyl-carrier protein] <=> 3-Oxohexadecanoyl-[acp] + CO2 + Acyl-carrier protein (R04968, EC 2.3.1.179). Catalysed by 3-oxoacyl-[acyl-carrier-protein] synthase II: AVT04_02910.
26. 3-Oxohexadecanoyl-[acp] => (3R)-3-Hydroxypalmitoyl-[acyl-carrier protein]. (3R)-3-Hydroxypalmitoyl-[acyl-carrier protein] + NADP+ <=> 3-Oxohexadecanoyl-[acp] + NADPH + H+ (R04543, EC 1.1.1.100). Catalysed by 3-oxoacyl-[acyl-carrier protein] reductase: AVT04_02915.
27. (3R)-3-Hydroxypalmitoyl-[acyl-carrier protein] => trans-Hexadec-2-enoyl-[acp]. (3R)-3-Hydroxypalmitoyl-[acyl-carrier protein] <=> trans-Hexadec-2-enoyl-[acp] + H2O (R04544, EC 4.2.1.59). Catalysed by 3-hydroxyacyl-[acyl-carrier-protein] dehydratase: AVT04_02900.
28. trans-Hexadec-2-enoyl-[acp] => Hexadecanoyl-[acp]. Hexadecanoyl-[acp] + NAD+ <=> trans-Hexadec-2-enoyl-[acp] + NADH + H+ (R04969, EC 1.3.1.9). Catalysed by enoyl-[acyl-carrier protein] reductase II: AVT04_02925.

[Reaction sequence 2 (genes listed for only part of it)]
1. Acetyl-CoA => Malonyl-CoA. ATP + Acetyl-CoA + HCO3- <=> ADP + Orthophosphate + Malonyl-CoA (R00742, EC 6.4.1.2). Catalysed by acetyl-CoA carboxylase, biotin carboxylase subunit: AVT04_02895; acetyl-CoA carboxylase carboxyl transferase subunit alpha: AVT04_02885; acetyl-CoA carboxylase carboxyl transferase subunit beta: AVT04_02890; acetyl-CoA carboxylase biotin carboxyl carrier protein: AVT04_02905.
2. Malonyl-CoA => Malonyl-[acyl-carrier protein]. Malonyl-CoA + Acyl-carrier protein <=> CoA + Malonyl-[acyl-carrier protein] (R01626, EC 2.3.1.39). Catalysed by [acyl-carrier-protein] S-malonyltransferase: AVT04_02920.
3. From the substrate of step 1: Acetyl-CoA => Acetyl-[acyl-carrier protein]. Reaction R01624. No gene is listed for this step.
4. Acetyl-[acyl-carrier protein] + Malonyl-[acyl-carrier protein] => Acetoacetyl-[acp]. Reaction R04355 (AVT04_02910), as in step 1 of reaction sequence 1.
* Alternative to steps 3-4: Acetyl-CoA + Malonyl-[acyl-carrier protein] => Acetoacetyl-[acp]. Acetyl-CoA + Malonyl-[acyl-carrier protein] <=> Acetoacetyl-[acp] + CoA + CO2 (R10707, EC 2.3.1.180). Catalysed by 3-oxoacyl-[acyl-carrier-protein] synthase III: AVT04_02935.

[Further reactions]
* Hexadecanoyl-[acp] => 3-Oxostearoyl-[acp]. Hexadecanoyl-[acp] + Malonyl-[acyl-carrier protein] <=> 3-Oxostearoyl-[acp] + Acyl-carrier protein + CO2 (R07762, EC 2.3.1.179). Catalysed by 3-oxoacyl-[acyl-carrier-protein] synthase II: AVT04_02910.
* 3-Oxostearoyl-[acp] => (3R)-3-Hydroxyoctadecanoyl-[acyl-carrier protein]. 3-Oxostearoyl-[acp] + NADPH + H+ <=> (3R)-3-Hydroxyoctadecanoyl-[acyl-carrier protein] + NADP+ (R07763, EC 1.1.1.100). Catalysed by 3-oxoacyl-[acyl-carrier protein] reductase: AVT04_02915.
* (3R)-3-Hydroxyoctadecanoyl-[acyl-carrier protein] => (2E)-Octadecenoyl-[acp]. (3R)-3-Hydroxyoctadecanoyl-[acyl-carrier protein] <=> (2E)-Octadecenoyl-[acp] + H2O (R07764, EC 2.3.1.-, 4.2.1.-). Catalysed by 3-hydroxyacyl-[acyl-carrier-protein] dehydratase: AVT04_02900.
* (2E)-Octadecenoyl-[acp] => Octadecanoyl-[acyl-carrier protein]. (2E)-Octadecenoyl-[acp] + NADH + H+ <=> Octadecanoyl-[acyl-carrier protein] + NAD+ (R07765, EC 1.3.1.9). Catalysed by enoyl-[acyl-carrier protein] reductase II: AVT04_02925.

Name of this pathway: Fatty acid metabolism - Streptococcus thermophilus S9
KEGG pathway sths01212
Class: Pathway map

[Modules complete in this genome]
* Fatty acid biosynthesis, initiation (M00082)
* Fatty acid biosynthesis, elongation (M00083)
